IAI1 (PaulineGHG/aucomana): CMP-3-deoxy-D-manno-octulosonate biosynthesis
Organism: an organism or community that the file does not name
5 reactions and 6 genes.

1. D-arabinose 5-phosphate isomerase (DARAB5PISOM-RXN)
   aldehydo-D-arabinose 5-phosphate ⇌ D-ribulose 5-phosphate  (cytosol)
   Genes: (ECIAI1_3345) or (ECIAI1_2800)

2. RXN-16804
   aldehydo-D-arabinose 5-phosphate ⇌ D-arabinofuranose 5-phosphate  (cytosol)

3. multifunctional 2-keto-3-deoxygluconate 6-phosphate aldolase and 2-keto-4-hydroxyglutarate aldolase and oxaloacetate decarboxylase (KDO-8PSYNTH-RXN)
   D-arabinofuranose 5-phosphate + phosphoenolpyruvate + H2O → 3-deoxy-D-manno-octulosonate 8-phosphate + phosphate  (cytosol)
   Genes: (ECIAI1_1236) or (ECIAI1_1923)

4. 3-deoxy-D-manno-octulosonate 8-phosphate phosphatase (KDO-8PPHOSPHAT-RXN)
   3-deoxy-D-manno-octulosonate 8-phosphate + H2O → 3-deoxy-α-D-manno-2-octulosonate + phosphate  (cytosol)
   Genes: ECIAI1_3346

5. 3-deoxy-manno-octulosonate cytidylyltransferase (CPM-KDOSYNTH-RXN)
   3-deoxy-α-D-manno-2-octulosonate + CTP → CMP-3-deoxy-β-D-manno-octulosonate + diphosphate  (cytosol)
   Genes: ECIAI1_0959

Genes: ECIAI1_0959, ECIAI1_3345, ECIAI1_2800, ECIAI1_3346, ECIAI1_1236, ECIAI1_1923